blankName (saracardoso/Metabolic_Models): Thiamine metabolism
Organism: Homo sapiens
6 reactions and 3 genes.

1. MAR08744
   H2O + thiamin-PP → H+ + Pi + thiamin-P  (mitochondria)
   Genes: NTPCR

2. MAR04204, EC 2.7.6.2
   ATP + thiamin → AMP + H+ + thiamin-PP  (cytosol)
   Genes: TPK1

3. MAR04206, EC 2.7.6.2
   ATP + thiamin-PP → ADP + thiamin-PPP  (cytosol)
   Genes: TPK1 Closed in the default model.

4. MAR04207, EC 3.6.1.28
   H2O + thiamin-PPP → H+ + Pi + thiamin-PP  (cytosol)
   Genes: THTPA Closed in the default model.

5. MAR04208, EC 3.6.1.15
   H2O + thiamin-PP → H+ + Pi + thiamin-P  (cytosol)
   Genes: NTPCR

6. MAR08748
   H2O + thiamin-P → Pi + thiamin  (cytosol) Closed in the default model.